Pathway: Biosynthesis of amino acids - Nitratifractor salsuginis
KEGG pathway nsa01230
Organism: Nitratifractor salsuginis (Prokaryotes > Bacteria > Campylobacterota > Nitratifractor)
Derived from the reference map by orthology, which does not show that the pathway is active here.
Class: Pathway map

Valine/isoleucine biosynthesis, pyruvate => valine / 2-oxobutanoate => isoleucine (module M00019, complete in this genome):
1. Pyruvate => (S)-2-Acetolactate. (S)-2-Acetolactate + CO2 <=> 2 Pyruvate (R00226, EC 2.2.1.6). Catalysed by acetolactate synthase I/II/III large subunit: Nitsa_0477, Nitsa_2033; acetolactate synthase I/III small subunit: Nitsa_0478.
2. (S)-2-Acetolactate <=> 3-Hydroxy-3-methyl-2-oxobutanoic acid (R05071, EC 1.1.1.86). Catalysed by ketol-acid reductoisomerase: Nitsa_0379.
3. 3-Hydroxy-3-methyl-2-oxobutanoic acid => (R)-2,3-Dihydroxy-3-methylbutanoate. (R)-2,3-Dihydroxy-3-methylbutanoate + NADP+ <=> 3-Hydroxy-3-methyl-2-oxobutanoic acid + NADPH + H+ (R04440, EC 1.1.1.86). Catalysed by ketol-acid reductoisomerase: Nitsa_0379.
  Alternative to steps 2-3: (S)-2-Acetolactate => (R)-2,3-Dihydroxy-3-methylbutanoate. (R)-2,3-Dihydroxy-3-methylbutanoate + NADP+ <=> (S)-2-Acetolactate + NADPH + H+ (R04439, EC 1.1.1.86). Catalysed by ketol-acid reductoisomerase: Nitsa_0379.
4. (R)-2,3-Dihydroxy-3-methylbutanoate => 3-Methyl-2-oxobutanoic acid. (R)-2,3-Dihydroxy-3-methylbutanoate <=> 3-Methyl-2-oxobutanoic acid + H2O (R04441, EC 4.2.1.9). Catalysed by dihydroxy-acid dehydratase: Nitsa_0038.
5. 3-Methyl-2-oxobutanoic acid <=> L-Valine. L-Valine + 2-Oxoglutarate <=> 3-Methyl-2-oxobutanoic acid + L-Glutamate (R01214, EC 2.6.1.42). Catalysed by branched-chain amino acid aminotransferase: Nitsa_0585.
6. New starting compound: 2-Oxobutanoate => (S)-2-Aceto-2-hydroxybutanoate. Pyruvate + 2-Oxobutanoate <=> (S)-2-Aceto-2-hydroxybutanoate + CO2 (R08648, EC 2.2.1.6). Catalysed by acetolactate synthase I/II/III large subunit: Nitsa_0477, Nitsa_2033; acetolactate synthase I/III small subunit: Nitsa_0478.
7. (S)-2-Aceto-2-hydroxybutanoate <=> (R)-3-Hydroxy-3-methyl-2-oxopentanoate (R05069, EC 1.1.1.86). Catalysed by ketol-acid reductoisomerase: Nitsa_0379.
8. (R)-3-Hydroxy-3-methyl-2-oxopentanoate => (R)-2,3-Dihydroxy-3-methylpentanoate. (R)-2,3-Dihydroxy-3-methylpentanoate + NADP+ <=> (R)-3-Hydroxy-3-methyl-2-oxopentanoate + NADPH + H+ (R05068, EC 1.1.1.86). Catalysed by ketol-acid reductoisomerase: Nitsa_0379.
9. (R)-2,3-Dihydroxy-3-methylpentanoate => (S)-3-Methyl-2-oxopentanoic acid. (R)-2,3-Dihydroxy-3-methylpentanoate <=> (S)-3-Methyl-2-oxopentanoic acid + H2O (R05070, EC 4.2.1.9). Catalysed by dihydroxy-acid dehydratase: Nitsa_0038.
10. (S)-3-Methyl-2-oxopentanoic acid <=> L-Isoleucine. L-Isoleucine + 2-Oxoglutarate <=> (S)-3-Methyl-2-oxopentanoic acid + L-Glutamate (R02199, EC 2.6.1.42). Catalysed by branched-chain amino acid aminotransferase: Nitsa_0585.

Lysine biosynthesis, succinyl-DAP pathway, aspartate => lysine (module M00016, complete in this genome):
1. L-Aspartate => 4-Phospho-L-aspartate. ATP + L-Aspartate <=> ADP + 4-Phospho-L-aspartate (R00480, EC 2.7.2.4). Catalysed by aspartate kinase: Nitsa_0638.
2. 4-Phospho-L-aspartate => L-Aspartate 4-semialdehyde. L-Aspartate 4-semialdehyde + Orthophosphate + NADP+ <=> 4-Phospho-L-aspartate + NADPH + H+ (R02291, EC 1.2.1.11). Catalysed by aspartate-semialdehyde dehydrogenase: Nitsa_1012.
3. L-Aspartate 4-semialdehyde => (2S,4S)-4-Hydroxy-2,3,4,5-tetrahydrodipicolinate. L-Aspartate 4-semialdehyde + Pyruvate <=> (2S,4S)-4-Hydroxy-2,3,4,5-tetrahydrodipicolinate + H2O (R10147, EC 4.3.3.7). Catalysed by 4-hydroxy-tetrahydrodipicolinate synthase: Nitsa_0919.
4. (2S,4S)-4-Hydroxy-2,3,4,5-tetrahydrodipicolinate => 2,3,4,5-Tetrahydrodipicolinate. 2,3,4,5-Tetrahydrodipicolinate + NAD+ + H2O <=> (2S,4S)-4-Hydroxy-2,3,4,5-tetrahydrodipicolinate + NADH + H+ (R04198, EC 1.17.1.8). Catalysed by 4-hydroxy-tetrahydrodipicolinate reductase: Nitsa_0666. Alternatively: 2,3,4,5-Tetrahydrodipicolinate + NADP+ + H2O <=> (2S,4S)-4-Hydroxy-2,3,4,5-tetrahydrodipicolinate + NADPH + H+ (R04199, EC 1.17.1.8). Catalysed by 4-hydroxy-tetrahydrodipicolinate reductase: Nitsa_0666.
5. 2,3,4,5-Tetrahydrodipicolinate => N-Succinyl-2-L-amino-6-oxoheptanedioate. Succinyl-CoA + 2,3,4,5-Tetrahydrodipicolinate + H2O <=> CoA + N-Succinyl-2-L-amino-6-oxoheptanedioate (R04365, EC 2.3.1.117). Catalysed by 2,3,4,5-tetrahydropyridine-2,6-dicarboxylate N-succinyltransferase: Nitsa_1883.
6. N-Succinyl-2-L-amino-6-oxoheptanedioate => N-Succinyl-LL-2,6-diaminoheptanedioate. N-Succinyl-LL-2,6-diaminoheptanedioate + 2-Oxoglutarate <=> N-Succinyl-2-L-amino-6-oxoheptanedioate + L-Glutamate (R04475, EC 2.6.1.17). Catalysed by acetylornithine/N-succinyldiaminopimelate aminotransferase: Nitsa_1629.
7. N-Succinyl-LL-2,6-diaminoheptanedioate => LL-2,6-Diaminoheptanedioate. N-Succinyl-LL-2,6-diaminoheptanedioate + H2O <=> Succinate + LL-2,6-Diaminoheptanedioate (R02734, EC 3.5.1.18). Catalysed by succinyl-diaminopimelate desuccinylase: Nitsa_1649.
8. LL-2,6-Diaminoheptanedioate <=> meso-2,6-Diaminoheptanedioate (R02735, EC 5.1.1.7). Catalysed by diaminopimelate epimerase: Nitsa_0032.
9. meso-2,6-Diaminoheptanedioate => L-Lysine. meso-2,6-Diaminoheptanedioate <=> L-Lysine + CO2 (R00451, EC 4.1.1.20). Catalysed by diaminopimelate decarboxylase: Nitsa_0293, Nitsa_1537.

Histidine biosynthesis, PRPP => histidine (module M00026, complete in this genome):
1. 5-Phospho-alpha-D-ribose 1-diphosphate => 1-(5-Phospho-D-ribosyl)-ATP. 1-(5-Phospho-D-ribosyl)-ATP + Diphosphate <=> ATP + 5-Phospho-alpha-D-ribose 1-diphosphate (R01071, EC 2.4.2.17). Catalysed by ATP phosphoribosyltransferase: Nitsa_0528.
2. 1-(5-Phospho-D-ribosyl)-ATP => Phosphoribosyl-AMP. 1-(5-Phospho-D-ribosyl)-ATP + H2O <=> Phosphoribosyl-AMP + Diphosphate (R04035, EC 3.6.1.31). Catalysed by phosphoribosyl-AMP cyclohydrolase / phosphoribosyl-ATP pyrophosphohydrolase: phosphoribosyl-AMP cyclohydrolase (Nitsa_0583).
3. Phosphoribosyl-AMP => 5-(5-Phospho-D-ribosylaminoformimino)-1-(5-phosphoribosyl)-imidazole-4-carboxamide. Phosphoribosyl-AMP + H2O <=> 5-(5-Phospho-D-ribosylaminoformimino)-1-(5-phosphoribosyl)-imidazole-4-carboxamide (R04037, EC 3.5.4.19). Catalysed by phosphoribosyl-AMP cyclohydrolase / phosphoribosyl-ATP pyrophosphohydrolase: phosphoribosyl-AMP cyclohydrolase.
4. 5-(5-Phospho-D-ribosylaminoformimino)-1-(5-phosphoribosyl)-imidazole-4-carboxamide <=> N-(5'-Phospho-D-1'-ribulosylformimino)-5-amino-1-(5''-phospho-D-ribosyl)-4-imidazolecarboxamide (R04640, EC 5.3.1.16). Catalysed by phosphoribosylformimino-5-aminoimidazole carboxamide ribotide isomerase: Nitsa_1686.
5. N-(5'-Phospho-D-1'-ribulosylformimino)-5-amino-1-(5''-phospho-D-ribosyl)-4-imidazolecarboxamide => D-erythro-1-(Imidazol-4-yl)glycerol 3-phosphate. N-(5'-Phospho-D-1'-ribulosylformimino)-5-amino-1-(5''-phospho-D-ribosyl)-4-imidazolecarboxamide + L-Glutamine <=> D-erythro-1-(Imidazol-4-yl)glycerol 3-phosphate + 1-(5'-Phosphoribosyl)-5-amino-4-imidazolecarboxamide + L-Glutamate (R04558, EC 4.3.2.10). Catalysed by imidazole glycerol-phosphate synthase subunit HisF: Nitsa_0062; imidazole glycerol-phosphate synthase subunit HisH: Nitsa_1685.
6. D-erythro-1-(Imidazol-4-yl)glycerol 3-phosphate => 3-(Imidazol-4-yl)-2-oxopropyl phosphate. D-erythro-1-(Imidazol-4-yl)glycerol 3-phosphate <=> 3-(Imidazol-4-yl)-2-oxopropyl phosphate + H2O (R03457, EC 4.2.1.19). Catalysed by imidazoleglycerol-phosphate dehydratase: Nitsa_0940.
7. 3-(Imidazol-4-yl)-2-oxopropyl phosphate => L-Histidinol phosphate. L-Histidinol phosphate + 2-Oxoglutarate <=> 3-(Imidazol-4-yl)-2-oxopropyl phosphate + L-Glutamate (R03243, EC 2.6.1.9). Catalysed by histidinol-phosphate aminotransferase: Nitsa_0295.
8. L-Histidinol phosphate => L-Histidinol. L-Histidinol phosphate + H2O <=> L-Histidinol + Orthophosphate (R03013, EC 3.1.3.15). Catalysed by histidinol-phosphatase (PHP family): Nitsa_0689.
9. L-Histidinol => L-Histidinal. L-Histidinol + NAD+ <=> L-Histidinal + NADH + H+ (R03012, EC 1.1.1.23). Catalysed by histidinol dehydrogenase: Nitsa_1362.
10. L-Histidinal => L-Histidine. L-Histidinal + H2O + NAD+ <=> L-Histidine + NADH + H+ (R01163, EC 1.1.1.23). Catalysed by histidinol dehydrogenase: Nitsa_1362.

Shikimate pathway, phosphoenolpyruvate + erythrose-4P => chorismate (module M00022, complete in this genome):
1. Phosphoenolpyruvate + D-Erythrose 4-phosphate => 2-Dehydro-3-deoxy-D-arabino-heptonate 7-phosphate. Phosphoenolpyruvate + D-Erythrose 4-phosphate + H2O <=> 2-Dehydro-3-deoxy-D-arabino-heptonate 7-phosphate + Orthophosphate (R01826, EC 2.5.1.54). Catalysed by 3-deoxy-7-phosphoheptulonate synthase: Nitsa_0532.
2. 2-Dehydro-3-deoxy-D-arabino-heptonate 7-phosphate => 3-Dehydroquinate. 2-Dehydro-3-deoxy-D-arabino-heptonate 7-phosphate <=> 3-Dehydroquinate + Orthophosphate (R03083, EC 4.2.3.4). Catalysed by 3-dehydroquinate synthase: Nitsa_1289.
3. 3-Dehydroquinate => 3-Dehydroshikimate. 3-Dehydroquinate <=> 3-Dehydroshikimate + H2O (R03084, EC 4.2.1.10). Catalysed by 3-dehydroquinate dehydratase II: Nitsa_1348.
4. 3-Dehydroshikimate => Shikimate. Shikimate + NADP+ <=> 3-Dehydroshikimate + NADPH + H+ (R02413, EC 1.1.1.25). Catalysed by shikimate dehydrogenase: Nitsa_0690.
5. Shikimate => Shikimate 3-phosphate. ATP + Shikimate <=> ADP + Shikimate 3-phosphate (R02412, EC 2.7.1.71). Catalysed by shikimate kinase: Nitsa_1954.
6. Shikimate 3-phosphate => 5-O-(1-Carboxyvinyl)-3-phosphoshikimate. Phosphoenolpyruvate + Shikimate 3-phosphate <=> Orthophosphate + 5-O-(1-Carboxyvinyl)-3-phosphoshikimate (R03460, EC 2.5.1.19). Catalysed by 3-phosphoshikimate 1-carboxyvinyltransferase: Nitsa_0329.
7. 5-O-(1-Carboxyvinyl)-3-phosphoshikimate => Chorismate. 5-O-(1-Carboxyvinyl)-3-phosphoshikimate <=> Chorismate + Orthophosphate (R01714, EC 4.2.3.5). Catalysed by chorismate synthase: Nitsa_2070.

Tryptophan biosynthesis, chorismate => tryptophan (module M00023, complete in this genome):
1. Chorismate => Anthranilate. Chorismate + Ammonia <=> Anthranilate + Pyruvate + H2O (R00985, EC 4.1.3.27). Catalysed by anthranilate synthase component I: Nitsa_1659; anthranilate synthase component II: Nitsa_0574. Alternatively: Chorismate + L-Glutamine <=> Anthranilate + Pyruvate + L-Glutamate (R00986, EC 4.1.3.27). Catalysed by anthranilate synthase component I: Nitsa_1659; anthranilate synthase component II: Nitsa_0574.
2. Anthranilate => N-(5-Phospho-D-ribosyl)anthranilate. N-(5-Phospho-D-ribosyl)anthranilate + Diphosphate <=> Anthranilate + 5-Phospho-alpha-D-ribose 1-diphosphate (R01073, EC 2.4.2.18). Catalysed by anthranilate phosphoribosyltransferase: Nitsa_1880.
3. N-(5-Phospho-D-ribosyl)anthranilate <=> 1-(2-Carboxyphenylamino)-1-deoxy-D-ribulose 5-phosphate (R03509, EC 5.3.1.24). Catalysed by phosphoribosylanthranilate isomerase: Nitsa_0151.
4. 1-(2-Carboxyphenylamino)-1-deoxy-D-ribulose 5-phosphate => Indoleglycerol phosphate. 1-(2-Carboxyphenylamino)-1-deoxy-D-ribulose 5-phosphate <=> Indoleglycerol phosphate + CO2 + H2O (R03508, EC 4.1.1.48). Catalysed by indole-3-glycerol phosphate synthase: Nitsa_0802.
5. Indoleglycerol phosphate => L-Tryptophan. L-Serine + Indoleglycerol phosphate <=> L-Tryptophan + D-Glyceraldehyde 3-phosphate + H2O (R02722, EC 4.2.1.20). Catalysed by tryptophan synthase alpha chain: Nitsa_0248; tryptophan synthase beta chain: Nitsa_0611, Nitsa_1078.

Glycolysis, core module involving three-carbon compounds (module M00002, complete in this genome):
1. Glycerone phosphate <=> D-Glyceraldehyde 3-phosphate. D-Glyceraldehyde 3-phosphate <=> Glycerone phosphate (R01015, EC 5.3.1.1). Catalysed by triosephosphate isomerase (TIM): Nitsa_0188.
2. D-Glyceraldehyde 3-phosphate <=> 3-Phospho-D-glyceroyl phosphate. D-Glyceraldehyde 3-phosphate + Orthophosphate + NAD+ <=> 3-Phospho-D-glyceroyl phosphate + NADH + H+ (R01061, EC 1.2.1.12). Catalysed by glyceraldehyde 3-phosphate dehydrogenase (phosphorylating): Nitsa_1465.
3. 3-Phospho-D-glyceroyl phosphate <=> 3-Phospho-D-glycerate. ATP + 3-Phospho-D-glycerate <=> ADP + 3-Phospho-D-glyceroyl phosphate (R01512, EC 2.7.2.3). Catalysed by phosphoglycerate kinase: Nitsa_0187.
4. 3-Phospho-D-glycerate <=> 2-Phospho-D-glycerate. 2-Phospho-D-glycerate <=> 3-Phospho-D-glycerate (R01518, EC 5.4.2.11, 5.4.2.12). Catalysed by 2,3-bisphosphoglycerate-dependent phosphoglycerate mutase: Nitsa_0994; 2,3-bisphosphoglycerate-independent phosphoglycerate mutase: Nitsa_0488.
5. 2-Phospho-D-glycerate <=> Phosphoenolpyruvate. 2-Phospho-D-glycerate <=> Phosphoenolpyruvate + H2O (R00658, EC 4.2.1.11). Catalysed by enolase 1/2/3: Nitsa_0198, Nitsa_0973.
6. Phosphoenolpyruvate => Pyruvate. ATP + Pyruvate <=> ADP + Phosphoenolpyruvate (R00200, EC 2.7.1.40). Catalysed by pyruvate kinase: Nitsa_1913.

Threonine biosynthesis, aspartate => homoserine => threonine (module M00018, complete in this genome):
1. L-Aspartate => 4-Phospho-L-aspartate. Reaction R00480 (Nitsa_0638), as in step 1 of module M00016.
2. 4-Phospho-L-aspartate => L-Aspartate 4-semialdehyde. Reaction R02291 (Nitsa_1012), as in step 2 of module M00016.
3. L-Aspartate 4-semialdehyde => L-Homoserine. L-Homoserine + NAD+ <=> L-Aspartate 4-semialdehyde + NADH + H+ (R01773, EC 1.1.1.3). Catalysed by homoserine dehydrogenase: Nitsa_1850. Alternatively: L-Homoserine + NADP+ <=> L-Aspartate 4-semialdehyde + NADPH + H+ (R01775, EC 1.1.1.3). Catalysed by homoserine dehydrogenase: Nitsa_1850.
4. L-Homoserine => O-Phospho-L-homoserine. ATP + L-Homoserine <=> ADP + O-Phospho-L-homoserine (R01771, EC 2.7.1.39). Catalysed by homoserine kinase: Nitsa_1899.
5. O-Phospho-L-homoserine => L-Threonine. O-Phospho-L-homoserine + H2O <=> L-Threonine + Orthophosphate (R01466, EC 4.2.3.1). Catalysed by threonine synthase: Nitsa_0398.

Ornithine biosynthesis, glutamate => ornithine (module M00028, complete in this genome):
1. L-Glutamate => N-Acetyl-L-glutamate. Acetyl-CoA + L-Glutamate <=> CoA + N-Acetyl-L-glutamate (R00259, EC 2.3.1.1). Catalysed by amino-acid N-acetyltransferase: Nitsa_0945; glutamate N-acetyltransferase / amino-acid N-acetyltransferase: N-acetylglutamate synthase (Nitsa_0145).
2. N-Acetyl-L-glutamate => N-Acetyl-L-glutamate 5-phosphate. ATP + N-Acetyl-L-glutamate <=> ADP + N-Acetyl-L-glutamate 5-phosphate (R02649, EC 2.7.2.8). Catalysed by acetylglutamate kinase: Nitsa_0397.
3. N-Acetyl-L-glutamate 5-phosphate => N-Acetyl-L-glutamate 5-semialdehyde. N-Acetyl-L-glutamate 5-semialdehyde + Orthophosphate + NADP+ <=> N-Acetyl-L-glutamate 5-phosphate + NADPH + H+ (R03443, EC 1.2.1.38). Catalysed by N-acetyl-gamma-glutamyl-phosphate reductase: Nitsa_1018.
4. N-Acetyl-L-glutamate 5-semialdehyde => N-Acetylornithine. N-Acetylornithine + 2-Oxoglutarate <=> N-Acetyl-L-glutamate 5-semialdehyde + L-Glutamate (R02283, EC 2.6.1.11). Catalysed by acetylornithine/N-succinyldiaminopimelate aminotransferase: Nitsa_1629.
5. N-Acetylornithine => L-Ornithine. N-Acetylornithine + L-Glutamate <=> L-Ornithine + N-Acetyl-L-glutamate (R02282, EC 2.3.1.35). Catalysed by glutamate N-acetyltransferase / amino-acid N-acetyltransferase: N-acetylglutamate synthase.

Pentose phosphate pathway, non-oxidative phase, fructose-6P => ribose-5P (module M00007, complete in this genome):
1. D-Fructose 6-phosphate + D-Glyceraldehyde 3-phosphate <=> D-Erythrose 4-phosphate + D-Xylulose 5-phosphate (R01067, EC 2.2.1.1). Catalysed by transketolase: Nitsa_1952.
2. D-Erythrose 4-phosphate + D-Fructose 6-phosphate <=> Sedoheptulose 7-phosphate + D-Glyceraldehyde 3-phosphate. Sedoheptulose 7-phosphate + D-Glyceraldehyde 3-phosphate <=> D-Erythrose 4-phosphate + D-Fructose 6-phosphate (R08575, EC 2.2.1.2). Catalysed by transaldolase: Nitsa_0288.
3. Sedoheptulose 7-phosphate + D-Glyceraldehyde 3-phosphate <=> D-Ribose 5-phosphate + D-Xylulose 5-phosphate (R01641, EC 2.2.1.1). Catalysed by transketolase: Nitsa_1952.
4. D-Xylulose 5-phosphate <=> D-Ribulose 5-phosphate. D-Ribulose 5-phosphate <=> D-Xylulose 5-phosphate (R01529, EC 5.1.3.1). Catalysed by ribulose-phosphate 3-epimerase: Nitsa_0150.
5. D-Ribulose 5-phosphate <=> D-Ribose 5-phosphate. D-Ribose 5-phosphate <=> D-Ribulose 5-phosphate (R01056, EC 5.3.1.6). Catalysed by ribose 5-phosphate isomerase B: Nitsa_1122.

Formaldehyde assimilation, ribulose monophosphate pathway (module M00345, complete in this genome):
1. D-Ribulose 5-phosphate + Formaldehyde <=> D-arabino-Hex-3-ulose 6-phosphate (R05338, EC 4.1.2.43). Catalysed by 3-hexulose-6-phosphate synthase: Nitsa_1660.
2. D-arabino-Hex-3-ulose 6-phosphate <=> D-Fructose 6-phosphate (R05339, EC 5.3.1.27). Catalysed by 6-phospho-3-hexuloisomerase: Nitsa_1661.
3. D-Fructose 6-phosphate <=> D-Fructose 1,6-bisphosphate. ATP + D-Fructose 6-phosphate <=> ADP + D-Fructose 1,6-bisphosphate (R00756, EC 2.7.1.11). Catalysed by 6-phosphofructokinase 1: Nitsa_1009.
4. D-Fructose 1,6-bisphosphate <=> D-Glyceraldehyde 3-phosphate. D-Fructose 1,6-bisphosphate <=> Glycerone phosphate + D-Glyceraldehyde 3-phosphate (R01068, EC 4.1.2.13). Catalysed by fructose-bisphosphate aldolase, class II: Nitsa_1365; fructose-bisphosphate aldolase / 6-deoxy-5-ketofructose 1-phosphate synthase: Nitsa_0969.

Citrate cycle, first carbon oxidation, oxaloacetate => 2-oxoglutarate (module M00010, complete in this genome):
1. Oxaloacetate + Acetyl-CoA => Citrate. Citrate + CoA <=> Acetyl-CoA + H2O + Oxaloacetate (R00351, EC 2.3.3.1). Catalysed by citrate synthase: Nitsa_1267.
2. Citrate => Isocitrate. Citrate <=> cis-Aconitate + H2O (R01325, EC 4.2.1.3). Catalysed by aconitate hydratase 2 / 2-methylisocitrate dehydratase: Nitsa_0783. Then: Isocitrate <=> cis-Aconitate + H2O (R01900, EC 4.2.1.3). Catalysed by aconitate hydratase 2 / 2-methylisocitrate dehydratase: Nitsa_0783. Alternatively: Citrate <=> Isocitrate (R01324, EC 4.2.1.3). Catalysed by aconitate hydratase 2 / 2-methylisocitrate dehydratase: Nitsa_0783.
3. Isocitrate => 2-Oxoglutarate. Isocitrate + NADP+ <=> Oxalosuccinate + NADPH + H+ (R01899, EC 1.1.1.42). Catalysed by isocitrate dehydrogenase: Nitsa_0355. Then: Oxalosuccinate <=> 2-Oxoglutarate + CO2 (R00268, EC 1.1.1.42). Catalysed by isocitrate dehydrogenase: Nitsa_0355. Alternatively: Isocitrate + NADP+ <=> 2-Oxoglutarate + CO2 + NADPH + H+ (R00267, EC 1.1.1.42). Catalysed by isocitrate dehydrogenase: Nitsa_0355.

Proline biosynthesis, glutamate => proline (module M00015, complete in this genome):
1. L-Glutamate => L-Glutamyl 5-phosphate. ATP + L-Glutamate <=> ADP + L-Glutamyl 5-phosphate (R00239, EC 2.7.2.11). Catalysed by glutamate 5-kinase: Nitsa_0437.
2. L-Glutamyl 5-phosphate => L-Glutamate 5-semialdehyde. L-Glutamate 5-semialdehyde + Orthophosphate + NADP+ <=> L-Glutamyl 5-phosphate + NADPH + H+ (R03313, EC 1.2.1.41). Catalysed by glutamate-5-semialdehyde dehydrogenase: Nitsa_1114.
3. L-Glutamate 5-semialdehyde => (S)-1-Pyrroline-5-carboxylate. L-Glutamate 5-semialdehyde <=> (S)-1-Pyrroline-5-carboxylate + H2O (R03314). Non-enzymatic.
4. (S)-1-Pyrroline-5-carboxylate => L-Proline. L-Proline + NADP+ <=> (S)-1-Pyrroline-5-carboxylate + NADPH + H+ (R01251, EC 1.5.1.2). Catalysed by pyrroline-5-carboxylate reductase: Nitsa_0374.

Arginine biosynthesis, ornithine => arginine (module M00844, complete in this genome):
1. Carbamoyl phosphate + L-Ornithine => L-Citrulline. Carbamoyl phosphate + L-Ornithine <=> Orthophosphate + L-Citrulline (R01398, EC 2.1.3.3). Catalysed by ornithine carbamoyltransferase: Nitsa_0260.
2. L-Citrulline + L-Aspartate => N-(L-Arginino)succinate. ATP + L-Citrulline + L-Aspartate <=> AMP + Diphosphate + N-(L-Arginino)succinate (R01954, EC 6.3.4.5). Catalysed by argininosuccinate synthase: Nitsa_1142.
3. N-(L-Arginino)succinate => L-Arginine + Fumarate. N-(L-Arginino)succinate <=> Fumarate + L-Arginine (R01086, EC 4.3.2.1). Catalysed by argininosuccinate lyase: Nitsa_0314.

Cysteine biosynthesis, serine => cysteine (module M00021, complete in this genome):
1. L-Serine => O-Acetyl-L-serine. L-Serine + Acetyl-CoA <=> O-Acetyl-L-serine + CoA (R00586, EC 2.3.1.30). Catalysed by serine O-acetyltransferase: Nitsa_1041.
2. O-Acetyl-L-serine + Hydrogen sulfide => L-Cysteine. O-Acetyl-L-serine + Hydrogen sulfide <=> L-Cysteine + Acetate (R00897, EC 2.5.1.47). Catalysed by cysteine synthase: Nitsa_0153.

Methionine biosynthesis, aspartate => homoserine => methionine (module M00017, partly present):
1. L-Aspartate => 4-Phospho-L-aspartate. Reaction R00480 (Nitsa_0638), as in step 1 of module M00016.
2. 4-Phospho-L-aspartate => L-Aspartate 4-semialdehyde. Reaction R02291 (Nitsa_1012), as in step 2 of module M00016.
3. L-Aspartate 4-semialdehyde => L-Homoserine. Reaction R01773 (Nitsa_1850), as in step 3 of module M00018. Alternatively: Reaction R01775 (Nitsa_1850), as in step 3 of module M00018.
4. L-Homoserine => O-Succinyl-L-homoserine. Succinyl-CoA + L-Homoserine <=> CoA + O-Succinyl-L-homoserine (R01777, EC 2.3.1.46). Catalysed by homoserine O-acetyltransferase/O-succinyltransferase: Nitsa_0428.
5. O-Succinyl-L-homoserine => L-Cystathionine. Reaction R03260. No gene is listed for this step.
6. From the product of step 3: L-Homoserine => O-Phospho-L-homoserine. Reaction R01771 (Nitsa_1899), as in step 4 of module M00018.
7. O-Phospho-L-homoserine => L-Cystathionine. Reaction R13363. No gene is listed for this step.
8. L-Cystathionine => L-Homocysteine. L-Cystathionine + H2O <=> L-Homocysteine + Ammonia + Pyruvate (R01286, EC 4.4.1.13). Catalysed by cysteine-S-conjugate beta-lyase: Nitsa_2011.
9. L-Homocysteine => L-Methionine. 5-Methyltetrahydrofolate + L-Homocysteine <=> Tetrahydrofolate + L-Methionine (R00946, EC 2.1.1.13). Catalysed by 5-methyltetrahydrofolate--homocysteine methyltransferase: Nitsa_0482. Alternatively: 5-Methyltetrahydropteroyltri-L-glutamate + L-Homocysteine <=> Tetrahydropteroyltri-L-glutamate + L-Methionine (R04405, EC 2.1.1.14). Catalysed by 5-methyltetrahydropteroyltriglutamate--homocysteine methyltransferase: Nitsa_1103.

Tyrosine biosynthesis, chorismate => HPP => tyrosine (module M00025, partly present):
1. Chorismate <=> Prephenate (R01715, EC 5.4.99.5). Catalysed by chorismate mutase / prephenate dehydratase: chorismate mutase (Nitsa_0294).
2. Prephenate => 3-(4-Hydroxyphenyl)pyruvate. Prephenate + NAD+ <=> 3-(4-Hydroxyphenyl)pyruvate + CO2 + NADH + H+ (R01728, EC 1.3.1.12). Catalysed by prephenate dehydrogenase: Nitsa_0280.
3. 3-(4-Hydroxyphenyl)pyruvate => L-Tyrosine. L-Tyrosine + 2-Oxoglutarate <=> 3-(4-Hydroxyphenyl)pyruvate + L-Glutamate (R00734, EC 2.6.1.1, 2.6.1.9). Catalysed by aspartate aminotransferase: Nitsa_1490; histidinol-phosphate aminotransferase: Nitsa_0295.

Isoleucine biosynthesis, pyruvate => 2-oxobutanoate (module M00535, partly present):
1. Pyruvate => (R)-2-Methylmalate. Reaction R07399. No gene is listed for this step.
2. (R)-2-Methylmalate => 2-Methylmaleate. (R)-2-Methylmalate <=> 2-Methylmaleate + H2O (R03896, EC 4.2.1.35). Catalysed by 3-isopropylmalate/(R)-2-methylmalate dehydratase large subunit: Nitsa_0235; 3-isopropylmalate/(R)-2-methylmalate dehydratase small subunit: Nitsa_0613.
3. 2-Methylmaleate => D-erythro-3-Methylmalate. 2-Methylmaleate + H2O <=> D-erythro-3-Methylmalate (R03898, EC 4.2.1.35). Catalysed by 3-isopropylmalate/(R)-2-methylmalate dehydratase large subunit: Nitsa_0235; 3-isopropylmalate/(R)-2-methylmalate dehydratase small subunit: Nitsa_0613.
4. D-erythro-3-Methylmalate => 2-Oxobutanoate. 2-Oxobutanoate + CO2 + NADH + H+ <=> D-erythro-3-Methylmalate + NAD+ (R00994, EC 1.1.1.85). Catalysed by 3-isopropylmalate dehydrogenase: Nitsa_0614.

Serine biosynthesis, glycerate-3P => serine (module M00020, partly present):
1. 3-Phospho-D-glycerate <=> 3-Phosphonooxypyruvate. 3-Phospho-D-glycerate + NAD+ <=> 3-Phosphonooxypyruvate + NADH + H+ (R01513, EC 1.1.1.95). Catalysed by D-3-phosphoglycerate dehydrogenase / 2-oxoglutarate reductase: Nitsa_0332.
2. 3-Phosphonooxypyruvate <=> O-Phospho-L-serine. Reaction R04173. No gene is listed for this step.
3. O-Phospho-L-serine => L-Serine. O-Phospho-L-serine + H2O <=> L-Serine + Orthophosphate (R00582, EC 3.1.3.3). Catalysed by phosphoserine phosphatase: Nitsa_1261.

Further reactions:
  L-Threonine => 2-Oxobutanoate. L-Threonine <=> 2-Oxobutanoate + Ammonia (R00996, EC 4.3.1.19). Catalysed by threonine dehydratase: Nitsa_0474.
  L-Methionine => S-Adenosyl-L-methionine. Orthophosphate + Diphosphate + S-Adenosyl-L-methionine <=> ATP + L-Methionine + H2O (R00177, EC 2.5.1.6). Catalysed by S-adenosylmethionine synthetase: Nitsa_0298.
  S-Ribosyl-L-homocysteine => L-Homocysteine. S-Ribosyl-L-homocysteine <=> (S)-4,5-Dihydroxypentane-2,3-dione + L-Homocysteine (R01291, EC 4.4.1.21). Catalysed by S-ribosylhomocysteine lyase: Nitsa_1692.
  Prephenate => Phenylpyruvate. Prephenate <=> Phenylpyruvate + H2O + CO2 (R01373, EC 4.2.1.51). Catalysed by chorismate mutase / prephenate dehydratase: chorismate mutase.
  Phenylpyruvate => L-Phenylalanine. L-Phenylalanine + 2-Oxoglutarate <=> Phenylpyruvate + L-Glutamate (R00694, EC 2.6.1.1, 2.6.1.9). Catalysed by aspartate aminotransferase: Nitsa_1490; histidinol-phosphate aminotransferase: Nitsa_0295.
  L-Arogenate => L-Phenylalanine. L-Arogenate <=> L-Phenylalanine + H2O + CO2 (R00691, EC 4.2.1.51). Catalysed by chorismate mutase / prephenate dehydratase: chorismate mutase.
  D-Ribose 5-phosphate => 5-Phospho-alpha-D-ribose 1-diphosphate. ATP + D-Ribose 5-phosphate <=> AMP + 5-Phospho-alpha-D-ribose 1-diphosphate (R01049, EC 2.7.6.1). Catalysed by ribose-phosphate pyrophosphokinase: Nitsa_1235.
  Pyruvate => Oxaloacetate. ATP + Pyruvate + HCO3- <=> ADP + Orthophosphate + Oxaloacetate (R00344, EC 6.4.1.1). Catalysed by pyruvate carboxylase subunit B: Nitsa_1256.
  3-Methyl-2-oxobutanoic acid => alpha-Isopropylmalate. alpha-Isopropylmalate + CoA <=> Acetyl-CoA + 3-Methyl-2-oxobutanoic acid + H2O (R01213, EC 2.3.3.13). Catalysed by 2-isopropylmalate synthase: Nitsa_1874.
  alpha-Isopropylmalate => (2R,3S)-3-Isopropylmalate. (2R,3S)-3-Isopropylmalate <=> alpha-Isopropylmalate (R10170, EC 4.2.1.33). Catalysed by 3-isopropylmalate/(R)-2-methylmalate dehydratase large subunit: Nitsa_0235; 3-isopropylmalate/(R)-2-methylmalate dehydratase small subunit: Nitsa_0613.
  (2R,3S)-3-Isopropylmalate => 4-Methyl-2-oxopentanoate. (2R,3S)-3-Isopropylmalate + NAD+ <=> 4-Methyl-2-oxopentanoate + CO2 + NADH + H+ (R10052, EC 1.1.1.85). Catalysed by 3-isopropylmalate dehydrogenase: Nitsa_0614.
  L-Aspartate <=> Oxaloacetate. L-Aspartate + 2-Oxoglutarate <=> Oxaloacetate + L-Glutamate (R00355, EC 2.6.1.1). Catalysed by aspartate aminotransferase: Nitsa_1490.
  L-Aspartate => L-Asparagine. ATP + L-Aspartate + L-Glutamine + H2O <=> AMP + Diphosphate + L-Asparagine + L-Glutamate (R00578, EC 6.3.5.4). Catalysed by asparagine synthase (glutamine-hydrolysing): Nitsa_2058.
  L-Glutamate => L-Glutamine. ATP + L-Glutamate + Ammonia <=> ADP + Orthophosphate + L-Glutamine (R00253, EC 6.3.1.2). Catalysed by glutamine synthetase: Nitsa_0688.
  L-Glutamine => L-Glutamate. 2 L-Glutamate + NADP+ <=> L-Glutamine + 2-Oxoglutarate + NADPH + H+ (R00114, EC 1.4.1.13). Catalysed by glutamate synthase (NADPH) large chain: Nitsa_1451; glutamate synthase (NADPH) small chain: Nitsa_1450.
  Glycine <=> L-Serine. 5,10-Methylenetetrahydrofolate + Glycine + H2O <=> Tetrahydrofolate + L-Serine (R00945, EC 2.1.2.1). Catalysed by glycine hydroxymethyltransferase: Nitsa_1656.
  L-Serine => Pyruvate. L-Serine <=> Pyruvate + Ammonia (R00220, EC 4.3.1.19). Catalysed by threonine dehydratase: Nitsa_0474.
  (S)-1-Pyrroline-5-carboxylate => L-Proline. L-Proline + NAD+ <=> (S)-1-Pyrroline-5-carboxylate + NADH + H+ (R01248, EC 1.5.1.2). Catalysed by pyrroline-5-carboxylate reductase: Nitsa_0374.
  O-Phospho-L-serine => L-Cysteine. O-Phospho-L-serine + Hydrogen sulfide <=> L-Cysteine + Orthophosphate (R07274, EC 2.5.1.47). Catalysed by cysteine synthase: Nitsa_0153.
  L-Histidinol => L-Histidine. L-Histidinol + 2 NAD+ + H2O <=> L-Histidine + 2 NADH + 2 H+ (R01158, EC 1.1.1.23). Catalysed by histidinol dehydrogenase: Nitsa_1362.
  L-Leucine <=> 4-Methyl-2-oxopentanoate. L-Leucine + 2-Oxoglutarate <=> 4-Methyl-2-oxopentanoate + L-Glutamate (R01090, EC 2.6.1.42). Catalysed by branched-chain amino acid aminotransferase: Nitsa_0585.

Modules complete in this genome:
  Valine/isoleucine biosynthesis, pyruvate => valine / 2-oxobutanoate => isoleucine (M00019)
  Cysteine biosynthesis, serine => cysteine (M00021)
  Shikimate pathway, phosphoenolpyruvate + erythrose-4P => chorismate (M00022)
  Tryptophan biosynthesis, chorismate => tryptophan (M00023)
  Histidine biosynthesis, PRPP => histidine (M00026)
  Ornithine biosynthesis, glutamate => ornithine (M00028)
  Formaldehyde assimilation, ribulose monophosphate pathway (M00345)
  Citrate cycle, first carbon oxidation, oxaloacetate => 2-oxoglutarate (M00010)
  Glycolysis, core module involving three-carbon compounds (M00002)
  PRPP biosynthesis, ribose-5P => PRPP (M00005)
  Pentose phosphate pathway, non-oxidative phase, fructose-6P => ribose-5P (M00007)
  Proline biosynthesis, glutamate => proline (M00015)
  Lysine biosynthesis, succinyl-DAP pathway, aspartate => lysine (M00016)
  Threonine biosynthesis, aspartate => homoserine => threonine (M00018)
  Isoleucine biosynthesis, threonine => 2-oxobutanoate => isoleucine (M00570)
  Leucine biosynthesis, 2-oxoisovalerate => 2-oxoisocaproate (M00432)
  Arginine biosynthesis, ornithine => arginine (M00844)
